Cardiolipin Biosynthesis CL(10:0/14:1(9Z)/18:1(11Z)/20:1(11Z)) (PW004635)

Organism: Saccharomyces cerevisiae S288C
Source: YMDB

Reactions of these enzymes among the pathway's metabolites:
1. PA(10:0/14:1(9Z)) + Hydrogen Ion + Cytidine triphosphate => Pyrophosphate + CDP-DG(10:0/14:1(9Z)); enzyme: Phosphatidate cytidylyltransferase (CDS1), Phosphatidate cytidylyltransferase, mitochondrial (TAM41)
2. CDP-DG(10:0/14:1(9Z)) + Glycerol 3-phosphate => PGP(16:0/16:0) + Hydrogen Ion + Cytidine monophosphate; enzyme: CDP-diacylglycerol--glycerol-3-phosphate 3-phosphatidyltransferase (PGS1)
3. PGP(16:0/16:0) + water => phosphate + PG(16:0/16:0); enzyme: Phosphatidylglycerophosphatase GEP4, mitochondrial (GEP4)
4. PG(16:0/16:0) + CDP-DG(18:1(11Z)/20:1(11Z)) => Cytidine monophosphate + Hydrogen Ion + CL(10:0/14:1(9Z)/18:1(11Z)/20:1(11Z)); enzyme: Cardiolipin synthase (CRD1)
5. CL(10:0/14:1(9Z)/18:1(11Z)/20:1(11Z)) => 1-MLCL(0:0/16:0/16:0/16:0); enzyme: Cld1p (N1P9W4)
6. 2-MLCL(16:0/16:0/16:0/0:0) => CL(10:0/14:1(9Z)/18:1(11Z)/20:1(11Z)); enzyme: Taz1p (N1NWI7)

Proteins:
Probable 1-acyl-sn-glycerol-3-phosphate acyltransferase (SLC1, YDL052C, P33333); Glycerol-3-phosphate O-acyltransferase 1 (GPT1, YBL011W, P32784); Glycerol-3-phosphate O-acyltransferase 2 (GPT2, YKR067W, P36148); Lysophospholipid acyltransferase (ALE1, YOR175C, Q08548); CDP-diacylglycerol--glycerol-3-phosphate 3-phosphatidyltransferase (PGS1, YCL004W, P25578); Phosphatidate cytidylyltransferase (CDS1, YBR029C, P38221); Cardiolipin synthase (CRD1, YDL142C, Q07560); Lipase 5 (TGL5, YOR081C, Q12043); Lipase 4 (TGL4, YKR089C, P36165); Phosphatidylglycerophosphatase GEP4, mitochondrial (GEP4, YHR100C, P38812); Taz1p (N1NWI7); Cld1p (N1P9W4); Mitochondrial distribution and morphology protein 35 (MDM35, YKL053C-A, O60200); Mitochondrial distribution and morphology protein 10 (MDM10, YAL010C, P18409); Maintenance of mitochondrial morphology protein 1 (MMM1, YLL006W, P41800); Mitochondrial distribution and morphology protein 34 (MDM34, YGL219C, P53083); Phosphatidate cytidylyltransferase, mitochondrial (TAM41, YGR046W, P53230); Protein UPS1, mitochondrial (UPS1, YLR193C, Q05776); Lysophosphatidic acid:oleoyl-CoA acyltransferase 1 (LOA1, YPR139C, Q06508); Mitochondrial distribution and morphology protein 12 (MDM12, YOL009C, Q92328)

Metabolites:
Coenzyme A; Glycerol 3-phosphate; Pyrophosphate; LPA(16:0/0:0); Cytidine triphosphate; Palmityl-CoA; Dihydroxyacetone phosphate; Cytidine monophosphate; NADPH; NADP; hexadec-2-enoyl-CoA; palmitoyl-CoA; hydron; water; phosphate; PA(16:0/16:1(9Z)); CL(10:0/14:1(9Z)/18:1(11Z)/20:1(11Z)); 1-MLCL(0:0/16:0/16:0/16:0); 2-MLCL(16:0/16:0/16:0/0:0); CDP-DG(10:0/14:1(9Z)); CDP-DG(18:1(11Z)/20:1(11Z)); PA(10:0/14:1(9Z)); PGP(16:0/16:0); PG(16:0/16:0); Glycerone phosphate